Carbon metabolism - Streptomyces sp. Go40/10
KEGG pathway stgo01200
Organism: Streptomyces sp. Go40/10 (Prokaryotes > Bacteria > Actinomycetota > Streptomyces)
The steps and any description are KEGG's general ones. This genome's genes are matched to them by orthology.
Only part of this genome's gene assignments is listed here.
Class: Pathway map

Glycolysis (Embden-Meyerhof pathway), glucose => pyruvate (module M00001, complete in this genome):
1) alpha-D-Glucose => alpha-D-Glucose 6-phosphate. ATP + alpha-D-Glucose <=> ADP + alpha-D-Glucose 6-phosphate (R01786, EC 2.7.1.2). Catalysed by glucokinase: KBP30_09760, KBP30_22590, KBP30_29080, KBP30_35030. Alternatively: Polyphosphate + alpha-D-Glucose <=> Polyphosphate + alpha-D-Glucose 6-phosphate (R02189, EC 2.7.1.63). Catalysed by polyphosphate glucokinase: KBP30_15865.
2) alpha-D-Glucose 6-phosphate <=> D-Fructose 6-phosphate (R13199, EC 5.3.1.9). Catalysed by glucose-6-phosphate isomerase: pgi (KBP30_07965), pgi (KBP30_30135).
3) D-Fructose 6-phosphate => D-Fructose 1,6-bisphosphate. ATP + D-Fructose 6-phosphate <=> ADP + D-Fructose 1,6-bisphosphate (R00756, EC 2.7.1.11). Catalysed by ATP-dependent phosphofructokinase / diphosphate-dependent phosphofructokinase: KBP30_13860, KBP30_29115, KBP30_34330.
4) D-Fructose 1,6-bisphosphate <=> Glycerone phosphate + D-Glyceraldehyde 3-phosphate (R01068, EC 4.1.2.13). Catalysed by fructose-bisphosphate aldolase, class II: fbaA (KBP30_22145), KBP30_35200.
5) Glycerone phosphate <=> D-Glyceraldehyde 3-phosphate. D-Glyceraldehyde 3-phosphate <=> Glycerone phosphate (R01015, EC 5.3.1.1). Catalysed by triosephosphate isomerase (TIM): tpiA (KBP30_30115).
6) D-Glyceraldehyde 3-phosphate <=> 3-Phospho-D-glyceroyl phosphate. D-Glyceraldehyde 3-phosphate + Orthophosphate + NAD+ <=> 3-Phospho-D-glyceroyl phosphate + NADH + H+ (R01061, EC 1.2.1.12). Catalysed by glyceraldehyde 3-phosphate dehydrogenase (phosphorylating): gap (KBP30_03140), KBP30_04420, gap (KBP30_30105).
7) 3-Phospho-D-glyceroyl phosphate <=> 3-Phospho-D-glycerate. ATP + 3-Phospho-D-glycerate <=> ADP + 3-Phospho-D-glyceroyl phosphate (R01512, EC 2.7.2.3). Catalysed by phosphoglycerate kinase: KBP30_30110.
8) 3-Phospho-D-glycerate <=> 2-Phospho-D-glycerate. 2-Phospho-D-glycerate <=> 3-Phospho-D-glycerate (R01518, EC 5.4.2.11). Catalysed by 2,3-bisphosphoglycerate-dependent phosphoglycerate mutase: KBP30_22385.
9) 2-Phospho-D-glycerate <=> Phosphoenolpyruvate. 2-Phospho-D-glycerate <=> Phosphoenolpyruvate + H2O (R00658, EC 4.2.1.11). Catalysed by enolase 1/2/3: eno (KBP30_24120).
10) Phosphoenolpyruvate => Pyruvate. ATP + Pyruvate <=> ADP + Phosphoenolpyruvate (R00200, EC 2.7.1.40). Catalysed by pyruvate kinase: pyk (KBP30_13875), pyk (KBP30_29735).

Citrate cycle (TCA cycle, Krebs cycle) (module M00009, complete in this genome):
1) Acetyl-CoA + Oxaloacetate <=> Citrate. Citrate + CoA <=> Acetyl-CoA + H2O + Oxaloacetate (R00351, EC 2.3.3.1). Catalysed by citrate synthase: KBP30_11755, KBP30_23035, KBP30_25840.
2) Citrate => Isocitrate. Citrate <=> cis-Aconitate + H2O (R01325, EC 4.2.1.3). Catalysed by aconitate hydratase A / 2-methylisocitrate dehydratase: acnA (KBP30_11110). Then: Isocitrate <=> cis-Aconitate + H2O (R01900, EC 4.2.1.3). Catalysed by aconitate hydratase A / 2-methylisocitrate dehydratase: acnA. Alternatively: Citrate <=> Isocitrate (R01324, EC 4.2.1.3). Catalysed by aconitate hydratase A / 2-methylisocitrate dehydratase: acnA.
3) Isocitrate => 2-Oxoglutarate. Isocitrate + NADP+ <=> Oxalosuccinate + NADPH + H+ (R01899, EC 1.1.1.42). Catalysed by isocitrate dehydrogenase: KBP30_06960. Then: Oxalosuccinate <=> 2-Oxoglutarate + CO2 (R00268, EC 1.1.1.42). Catalysed by isocitrate dehydrogenase: KBP30_06960. Alternatively: Isocitrate + NADP+ <=> 2-Oxoglutarate + CO2 + NADPH + H+ (R00267, EC 1.1.1.42). Catalysed by isocitrate dehydrogenase: KBP30_06960.
4) 2-Oxoglutarate + Enzyme N6-(lipoyl)lysine => [Dihydrolipoyllysine-residue succinyltransferase] S-succinyldihydrolipoyllysine. 2-Oxoglutarate + Thiamin diphosphate <=> 3-Carboxy-1-hydroxypropyl-ThPP + CO2 (R00621, EC 1.2.4.2). Catalysed by multifunctional 2-oxoglutarate metabolism enzyme: KBP30_14840. Then: 3-Carboxy-1-hydroxypropyl-ThPP + Enzyme N6-(lipoyl)lysine <=> [Dihydrolipoyllysine-residue succinyltransferase] S-succinyldihydrolipoyllysine + Thiamin diphosphate (R03316, EC 1.2.4.2). Catalysed by multifunctional 2-oxoglutarate metabolism enzyme: KBP30_14840. Alternatively: 2-Oxoglutarate + Enzyme N6-(lipoyl)lysine <=> [Dihydrolipoyllysine-residue succinyltransferase] S-succinyldihydrolipoyllysine + CO2 (R01700, EC 1.2.4.2). Catalysed by multifunctional 2-oxoglutarate metabolism enzyme: KBP30_14840.
5) [Dihydrolipoyllysine-residue succinyltransferase] S-succinyldihydrolipoyllysine => Succinyl-CoA + Enzyme N6-(dihydrolipoyl)lysine. Succinyl-CoA + Enzyme N6-(dihydrolipoyl)lysine <=> CoA + [Dihydrolipoyllysine-residue succinyltransferase] S-succinyldihydrolipoyllysine (R02570, EC 2.3.1.61). Catalysed by multifunctional 2-oxoglutarate metabolism enzyme: KBP30_14840.
6) Enzyme N6-(dihydrolipoyl)lysine => Enzyme N6-(lipoyl)lysine. Enzyme N6-(dihydrolipoyl)lysine + NAD+ <=> Enzyme N6-(lipoyl)lysine + NADH + H+ (R07618, EC 1.8.1.4). Catalysed by dihydrolipoyl dehydrogenase: lpdA (KBP30_10710), lpdA (KBP30_28825).
- Alternative to steps 4-5: 2-Oxoglutarate <=> Succinyl-CoA. 2 Reduced ferredoxin + Succinyl-CoA + CO2 + 2 H+ <=> 2 Oxidized ferredoxin + 2-Oxoglutarate + CoA (R01197, EC 1.2.7.11, 1.2.7.3). Catalysed by 2-oxoglutarate/2-oxoacid ferredoxin oxidoreductase subunit alpha: KBP30_17805; 2-oxoglutarate/2-oxoacid ferredoxin oxidoreductase subunit beta: KBP30_17810.
7) Succinyl-CoA <=> Succinate. ATP + Succinate + CoA <=> ADP + Orthophosphate + Succinyl-CoA (R00405, EC 6.2.1.5). Catalysed by succinyl-CoA synthetase alpha subunit: sucD (KBP30_16990); succinyl-CoA synthetase beta subunit: sucC (KBP30_16995).
8) Succinate <=> Fumarate. Quinone + Succinate <=> Hydroquinone + Fumarate (R02164, EC 1.3.5.1). Catalysed by succinate dehydrogenase flavoprotein subunit: KBP30_06335, KBP30_15745, sdhA (KBP30_16740); succinate dehydrogenase iron-sulfur subunit: KBP30_06330, KBP30_15750, KBP30_16745; succinate dehydrogenase cytochrome b subunit: KBP30_06340, sdhC (KBP30_16730); succinate dehydrogenase membrane anchor subunit: KBP30_16735.
9) Fumarate <=> (S)-Malate. (S)-Malate <=> Fumarate + H2O (R01082, EC 4.2.1.2). Catalysed by fumarate hydratase, class I: KBP30_15915; fumarate hydratase, class II: KBP30_15925.
10) (S)-Malate <=> Oxaloacetate. (S)-Malate + NAD+ <=> Oxaloacetate + NADH + H+ (R00342, EC 1.1.1.37). Catalysed by malate dehydrogenase: KBP30_16920.

Pentose phosphate pathway, oxidative phase, glucose-6P => ribulose-5P (module M00006, complete in this genome):
1) beta-D-Glucose 6-phosphate => D-Glucono-1,5-lactone 6-phosphate. beta-D-Glucose 6-phosphate + NADP+ <=> D-Glucono-1,5-lactone 6-phosphate + NADPH + H+ (R02736, EC 1.1.1.363, 1.1.1.49). Catalysed by glucose-6-phosphate 1-dehydrogenase: zwf (KBP30_07955), zwf (KBP30_30190). Alternatively: beta-D-Glucose 6-phosphate + NAD+ <=> D-Glucono-1,5-lactone 6-phosphate + NADH + H+ (R10907, EC 1.1.1.363). Catalysed by glucose-6-phosphate 1-dehydrogenase: zwf.
2) D-Glucono-1,5-lactone 6-phosphate => 6-Phospho-D-gluconate. D-Glucono-1,5-lactone 6-phosphate + H2O <=> 6-Phospho-D-gluconate (R02035, EC 3.1.1.31). Catalysed by 6-phosphogluconolactonase: pgl (KBP30_30180).
3) 6-Phospho-D-gluconate => D-Ribulose 5-phosphate. 6-Phospho-D-gluconate + NADP+ <=> D-Ribulose 5-phosphate + CO2 + NADPH + H+ (R01528, EC 1.1.1.44). Catalysed by 6-phosphogluconate dehydrogenase: gndA (KBP30_06585), gnd (KBP30_07970), gnd (KBP30_20855). Alternatively: 6-Phospho-D-gluconate + NAD+ <=> D-Ribulose 5-phosphate + CO2 + NADH + H+ (R10221, EC 1.1.1.343). Catalysed by 6-phosphogluconate dehydrogenase: gndA, gnd.

Pentose phosphate pathway, non-oxidative phase, fructose-6P => ribose-5P (module M00007, complete in this genome):
1) D-Fructose 6-phosphate + D-Glyceraldehyde 3-phosphate <=> D-Erythrose 4-phosphate + D-Xylulose 5-phosphate (R01067, EC 2.2.1.1). Catalysed by transketolase: tkt (KBP30_30200).
2) D-Erythrose 4-phosphate + D-Fructose 6-phosphate <=> Sedoheptulose 7-phosphate + D-Glyceraldehyde 3-phosphate. Sedoheptulose 7-phosphate + D-Glyceraldehyde 3-phosphate <=> D-Erythrose 4-phosphate + D-Fructose 6-phosphate (R08575, EC 2.2.1.2). Catalysed by transaldolase: tal (KBP30_07950), tal (KBP30_30195).
3) Sedoheptulose 7-phosphate + D-Glyceraldehyde 3-phosphate <=> D-Ribose 5-phosphate + D-Xylulose 5-phosphate (R01641, EC 2.2.1.1). Catalysed by transketolase: tkt.
4) D-Xylulose 5-phosphate <=> D-Ribulose 5-phosphate. D-Ribulose 5-phosphate <=> D-Xylulose 5-phosphate (R01529, EC 5.1.3.1). Catalysed by ribulose-phosphate 3-epimerase: rpe (KBP30_32975).
5) D-Ribulose 5-phosphate <=> D-Ribose 5-phosphate. Reaction R01056.

Glycine cleavage system (module M00621, complete in this genome):
1) Glycine + Lipoylprotein <=> [Protein]-S8-aminomethyldihydrolipoyllysine + CO2 (R03425, EC 1.4.4.2). Catalysed by glycine cleavage system P protein (glycine dehydrogenase): gcvP (KBP30_33495).
2) [Protein]-S8-aminomethyldihydrolipoyllysine + Tetrahydrofolate <=> Dihydrolipoylprotein + 5,10-Methylenetetrahydrofolate + Ammonia (R04125, EC 2.1.2.10). Catalysed by glycine cleavage system T protein (aminomethyltransferase): gcvT (KBP30_13610).
3) Dihydrolipoylprotein => Lipoylprotein. Dihydrolipoylprotein + NAD+ <=> Lipoylprotein + NADH + H+ (R03815, EC 1.8.1.4). Catalysed by dihydrolipoyl dehydrogenase: lpdA.
4) From the substrate of step 2: Glycine + Tetrahydrofolate => Ammonia + 5,10-Methylenetetrahydrofolate. Glycine + Tetrahydrofolate + NAD+ <=> 5,10-Methylenetetrahydrofolate + Ammonia + CO2 + NADH + H+ (R01221, EC 1.4.1.27). Catalysed by glycine cleavage system P protein (glycine dehydrogenase): gcvP; dihydrolipoyl dehydrogenase: lpdA; glycine cleavage system T protein (aminomethyltransferase): gcvT; glycine cleavage system H protein: gcvH (KBP30_13615).

Serine biosynthesis, glycerate-3P => serine (module M00020, complete in this genome):
1) 3-Phospho-D-glycerate => 3-Phosphonooxypyruvate. 3-Phospho-D-glycerate + NAD+ <=> 3-Phosphonooxypyruvate + NADH + H+ (R01513, EC 1.1.1.95). Catalysed by D-3-phosphoglycerate dehydrogenase / 2-oxoglutarate reductase: KBP30_38990.
2) 3-Phosphonooxypyruvate => O-Phospho-L-serine. O-Phospho-L-serine + 2-Oxoglutarate <=> 3-Phosphonooxypyruvate + L-Glutamate (R04173, EC 2.6.1.52). Catalysed by phosphoserine aminotransferase: serC (KBP30_22970).
3) O-Phospho-L-serine => L-Serine. O-Phospho-L-serine + H2O <=> L-Serine + Orthophosphate (R00582, EC 3.1.3.3). Catalysed by phosphoserine phosphatase: serB (KBP30_31055).

Propanoyl-CoA metabolism, propanoyl-CoA => succinyl-CoA (module M00741, complete in this genome):
1) Propanoyl-CoA => (S)-Methylmalonyl-CoA. ATP + Propanoyl-CoA + HCO3- <=> ADP + Orthophosphate + (S)-Methylmalonyl-CoA (R01859, EC 6.4.1.3). Catalysed by acetyl-CoA/propionyl-CoA/long-chain acyl-CoA carboxylase, biotin carboxylase, biotin carboxyl carrier protein: KBP30_16430, KBP30_30385; propionyl-CoA/long-chain acyl-CoA carboxylase carboxyl transferase subunit: KBP30_16410; acyl-CoA carboxylase epsilon subunit: KBP30_16415.
2) (S)-Methylmalonyl-CoA => (R)-Methylmalonyl-CoA. (R)-Methylmalonyl-CoA <=> (S)-Methylmalonyl-CoA (R02765, EC 5.1.99.1). Catalysed by methylmalonyl-CoA/ethylmalonyl-CoA epimerase: mce (KBP30_13980).
3) (R)-Methylmalonyl-CoA <=> Succinyl-CoA (R00833, EC 5.4.99.2). Catalysed by methylmalonyl-CoA mutase: KBP30_11350, scpA (KBP30_11355); methylmalonyl-CoA mutase, N-terminal domain: KBP30_16675.

Phosphate acetyltransferase-acetate kinase pathway, acetyl-CoA => acetate (module M00579, complete in this genome):
1) Acetyl-CoA <=> Acetyl phosphate. Acetyl-CoA + Orthophosphate <=> CoA + Acetyl phosphate (R00230, EC 2.3.1.8). Catalysed by phosphate acetyltransferase: pta (KBP30_13865).
2) Acetyl phosphate <=> Acetate. ATP + Acetate <=> ADP + Acetyl phosphate (R00315, EC 2.7.2.1). Catalysed by acetate kinase: KBP30_13870.

Reductive citrate cycle (Arnon-Buchanan cycle) (module M00173, partly present):
1) Acetyl-CoA <=> Pyruvate. 2 Reduced ferredoxin + Acetyl-CoA + CO2 + 2 H+ <=> 2 Oxidized ferredoxin + Pyruvate + CoA (R01196, EC 1.2.7.11). Catalysed by 2-oxoglutarate/2-oxoacid ferredoxin oxidoreductase subunit alpha: KBP30_17805; 2-oxoglutarate/2-oxoacid ferredoxin oxidoreductase subunit beta: KBP30_17810.
2) Pyruvate => Phosphoenolpyruvate. ATP + Pyruvate + Orthophosphate <=> AMP + Phosphoenolpyruvate + Diphosphate (R00206, EC 2.7.9.1). Catalysed by pyruvate, orthophosphate dikinase: ppdK (KBP30_27115).
3) Phosphoenolpyruvate => Oxaloacetate. Orthophosphate + Oxaloacetate <=> H2O + Phosphoenolpyruvate + CO2 (R00345, EC 4.1.1.31). Catalysed by phosphoenolpyruvate carboxylase: ppc (KBP30_23945).
- Alternative to steps 2-3: Pyruvate => Oxaloacetate. ATP + Pyruvate + HCO3- <=> ADP + Orthophosphate + Oxaloacetate (R00344, EC 6.4.1.1). Catalysed by pyruvate carboxylase: KBP30_04895.
4) Oxaloacetate <=> (S)-Malate. Reaction R00342 (KBP30_16920), as in step 10 of module M00009.
5) (S)-Malate <=> Fumarate. Reaction R01082 (KBP30_15915, KBP30_15925), as in step 9 of module M00009.
6) Fumarate <=> Succinate. Reaction R02164 (KBP30_06335, KBP30_15745, sdhA, KBP30_06330, KBP30_15750, KBP30_16745, KBP30_06340, sdhC, KBP30_16735), as in step 8 of module M00009.
7) Succinate <=> Succinyl-CoA. Reaction R00405 (sucD, sucC), as in step 7 of module M00009.
8) Succinyl-CoA <=> 2-Oxoglutarate. Reaction R01197 (KBP30_17805, KBP30_17810), as in the alternative to steps 4-5 of module M00009.
9) 2-Oxoglutarate <=> Isocitrate. Reaction R00267 (KBP30_06960), as in step 3 of module M00009.
10) Isocitrate => cis-Aconitate. Reaction R01900 (acnA), as in step 2 of module M00009.
11) cis-Aconitate => Citrate. Reaction R01325 (acnA), as in step 2 of module M00009.
12) Citrate => (3S)-Citryl-CoA. Reaction R01322.
13) (3S)-Citryl-CoA => Oxaloacetate + Acetyl-CoA. Reaction R00354.

Reductive pentose phosphate cycle (Calvin cycle) (module M00165, partly present):
1) CO2 + D-Ribulose 1,5-bisphosphate => 3-Phospho-D-glycerate. Reaction R00024.
2) 3-Phospho-D-glycerate <=> 3-Phospho-D-glyceroyl phosphate. Reaction R01512 (KBP30_30110), as in step 7 of module M00001.
3) 3-Phospho-D-glyceroyl phosphate <=> D-Glyceraldehyde 3-phosphate. Reaction R01061 (gap, KBP30_04420), as in step 6 of module M00001.
4) D-Glyceraldehyde 3-phosphate <=> Glycerone phosphate. Reaction R01015 (tpiA), as in step 5 of module M00001.
5) D-Glyceraldehyde 3-phosphate + Glycerone phosphate <=> D-Fructose 1,6-bisphosphate. Reaction R01068 (fbaA, KBP30_35200), as in step 4 of module M00001.
6) D-Fructose 1,6-bisphosphate => D-Fructose 6-phosphate. D-Fructose 1,6-bisphosphate + H2O <=> D-Fructose 6-phosphate + Orthophosphate (R00762, EC 3.1.3.11). Catalysed by fructose-1,6-bisphosphatase II: glpX (KBP30_15900).
7) D-Fructose 6-phosphate + D-Glyceraldehyde 3-phosphate <=> D-Erythrose 4-phosphate + D-Xylulose 5-phosphate. Reaction R01067 (tkt), as in step 1 of module M00007.
8) D-Erythrose 4-phosphate + Glycerone phosphate => Sedoheptulose 1,7-bisphosphate. Sedoheptulose 1,7-bisphosphate <=> Glycerone phosphate + D-Erythrose 4-phosphate (R01829, EC 4.1.2.13). Catalysed by fructose-bisphosphate aldolase, class II: fbaA, KBP30_35200.
9) From the product of step 7: D-Erythrose 4-phosphate + D-Fructose 6-phosphate <=> Sedoheptulose 7-phosphate + D-Glyceraldehyde 3-phosphate. Reaction R08575 (tal), as in step 2 of module M00007.
10) From the product of step 8: Sedoheptulose 1,7-bisphosphate => Sedoheptulose 7-phosphate. Reaction R01845.
11) Sedoheptulose 7-phosphate + D-Glyceraldehyde 3-phosphate <=> D-Ribose 5-phosphate + D-Xylulose 5-phosphate. Reaction R01641 (tkt), as in step 3 of module M00007.
12) D-Ribose 5-phosphate <=> D-Ribulose 5-phosphate. Reaction R01056.
13) From the product of step 11: D-Xylulose 5-phosphate <=> D-Ribulose 5-phosphate. Reaction R01529 (rpe), as in step 4 of module M00007.
14) D-Ribulose 5-phosphate => D-Ribulose 1,5-bisphosphate. Reaction R01523.

Further reactions:
- Acetyl-CoA => Malonyl-CoA. ATP + Acetyl-CoA + HCO3- <=> ADP + Orthophosphate + Malonyl-CoA (R00742, EC 6.4.1.2). Catalysed by acetyl-CoA/propionyl-CoA/long-chain acyl-CoA carboxylase, biotin carboxylase, biotin carboxyl carrier protein: KBP30_16430, KBP30_30385.
- 3-Hydroxypropionyl-CoA => Propenoyl-CoA. 3-Hydroxypropionyl-CoA <=> Propenoyl-CoA + H2O (R03045, EC 4.2.1.17). Catalysed by 3-hydroxyacyl-CoA dehydrogenase / enoyl-CoA hydratase / 3-hydroxybutyryl-CoA epimerase: KBP30_07695.
- Crotonoyl-CoA <=> (S)-3-Hydroxybutanoyl-CoA. (S)-3-Hydroxybutanoyl-CoA <=> Crotonoyl-CoA + H2O (R03026, EC 4.2.1.17). Catalysed by 3-hydroxyacyl-CoA dehydrogenase / enoyl-CoA hydratase / 3-hydroxybutyryl-CoA epimerase: KBP30_07695.
- (S)-3-Hydroxybutanoyl-CoA <=> Acetoacetyl-CoA. (S)-3-Hydroxybutanoyl-CoA + NAD+ <=> Acetoacetyl-CoA + NADH + H+ (R01975, EC 1.1.1.35). Catalysed by 3-hydroxyacyl-CoA dehydrogenase / enoyl-CoA hydratase / 3-hydroxybutyryl-CoA epimerase: KBP30_07695.
- Acetoacetyl-CoA <=> Acetyl-CoA. 2 Acetyl-CoA <=> CoA + Acetoacetyl-CoA (R00238, EC 2.3.1.9). Catalysed by acetyl-CoA C-acetyltransferase: KBP30_07700, KBP30_13975, KBP30_24195, KBP30_36960.
- (2S)-Ethylmalonyl-CoA <=> (2R)-Ethylmalonyl-CoA (R09979, EC 5.1.99.1). Catalysed by methylmalonyl-CoA/ethylmalonyl-CoA epimerase: mce.
- Hydrogen peroxide => Oxygen. 2 Hydrogen peroxide <=> Oxygen + 2 H2O (R00009, EC 1.11.1.6). Catalysed by catalase: KBP30_04815, KBP30_10160, KBP30_15175.
- (S)-Malate <=> Pyruvate. (S)-Malate + NAD+ <=> Pyruvate + CO2 + NADH + H+ (R00214, EC 1.1.1.38). Catalysed by malate dehydrogenase (oxaloacetate-decarboxylating): KBP30_14910, KBP30_24845, KBP30_38645.
- Acetate => Acetyl-CoA. ATP + Acetate + CoA <=> AMP + Diphosphate + Acetyl-CoA (R00235, EC 6.2.1.1). Catalysed by acetyl-CoA synthetase: KBP30_10190, acs (KBP30_19140).
- Propanoyl-CoA => Propenoyl-CoA. Propanoyl-CoA + Oxygen <=> Propenoyl-CoA + Hydrogen peroxide (R12356, EC 1.3.3.6). Catalysed by acyl-CoA oxidase: KBP30_00300, KBP30_41305.
- 3-Oxopropanoate => Acetyl-CoA. 3-Oxopropanoate + CoA + NAD+ <=> Acetyl-CoA + CO2 + NADH + H+ (R00705, EC 1.2.1.18, 1.2.1.27). Catalysed by malonate-semialdehyde dehydrogenase (acetylating) / methylmalonate-semialdehyde dehydrogenase: mmsA (KBP30_25895).
- 3-Oxopropanoate => Acetyl-CoA. 3-Oxopropanoate + CoA + NADP+ <=> Acetyl-CoA + CO2 + NADPH + H+ (R00706, EC 1.2.1.18). Catalysed by malonate-semialdehyde dehydrogenase (acetylating) / methylmalonate-semialdehyde dehydrogenase: mmsA.
- 2-Oxoglutarate <=> L-Glutamate. L-Glutamate + NADP+ + H2O <=> 2-Oxoglutarate + Ammonia + NADPH + H+ (R00248, EC 1.4.1.3). Catalysed by glutamate dehydrogenase (NAD(P)+): KBP30_09670.
- L-Glutamate => L-threo-3-Methylaspartate. L-threo-3-Methylaspartate <=> L-Glutamate (R00262, EC 5.4.99.1). Catalysed by methylaspartate mutase epsilon subunit: KBP30_02730.
- (Z)-But-2-ene-1,2,3-tricarboxylate <=> (2S,3R)-3-Hydroxybutane-1,2,3-tricarboxylate. (2S,3R)-3-Hydroxybutane-1,2,3-tricarboxylate <=> (Z)-But-2-ene-1,2,3-tricarboxylate + H2O (R04425, EC 4.2.1.99). Catalysed by aconitate hydratase A / 2-methylisocitrate dehydratase: acnA.
- (S)-Malate <=> Acetyl-CoA + Glyoxylate. (S)-Malate + CoA <=> Acetyl-CoA + H2O + Glyoxylate (R00472, EC 2.3.3.9). Catalysed by malate synthase: aceB (KBP30_09855).
- Pyruvate => Acetyl-CoA. Pyruvate + CoA + NAD+ <=> Acetyl-CoA + CO2 + NADH + H+ (R00209, EC 1.2.1.104). Catalysed by pyruvate dehydrogenase E1 component: aceE (KBP30_27610), aceE (KBP30_28810); dihydrolipoyl dehydrogenase: lpdA; pyruvate dehydrogenase E2 component (dihydrolipoyllysine-residue acetyltransferase): sucB (KBP30_28820).
- Butanoyl-CoA => Crotonoyl-CoA. Butanoyl-CoA + FAD <=> FADH2 + Crotonoyl-CoA (R01175, EC 1.3.3.6). Catalysed by acyl-CoA oxidase: KBP30_00300, KBP30_41305.
- Crotonoyl-CoA => Butanoyl-CoA. Butanoyl-CoA + NADP+ <=> Crotonoyl-CoA + NADPH + H+ (R09738, EC 1.3.1.86). Catalysed by crotonyl-CoA reductase: ccrA (KBP30_01650), ccrA (KBP30_08555).
- (S)-3-Hydroxybutanoyl-CoA <=> Acetoacetyl-CoA. (S)-3-Hydroxybutanoyl-CoA + NADP+ <=> Acetoacetyl-CoA + NADPH + H+ (R01976, EC 1.1.1.157). Catalysed by 3-hydroxybutyryl-CoA dehydrogenase: KBP30_08545, KBP30_14045, KBP30_21400, KBP30_32225.
- 2-Oxoglutarate => Succinyl-CoA. 2-Oxoglutarate + CoA + NAD+ <=> Succinyl-CoA + CO2 + NADH + H+ (R08549, EC 1.2.1.105). Catalysed by dihydrolipoyl dehydrogenase: lpdA; multifunctional 2-oxoglutarate metabolism enzyme: KBP30_14840.
- alpha-D-Glucose 6-phosphate <=> beta-D-Fructose 6-phosphate (R02740, EC 5.3.1.9). Catalysed by glucose-6-phosphate isomerase: pgi.
- D-Gluconic acid => 6-Phospho-D-gluconate. ATP + D-Gluconic acid <=> ADP + 6-Phospho-D-gluconate (R01737, EC 2.7.1.12). Catalysed by gluconokinase: KBP30_31710.
- Formaldehyde => Formate. S-(Hydroxymethyl)glutathione + NAD+ <=> S-Formylglutathione + NADH + H+ (R06983, EC 1.1.1.284). Catalysed by S-(hydroxymethyl)glutathione dehydrogenase / alcohol dehydrogenase: KBP30_27970, KBP30_31570.

Modules complete in this genome:
- Serine biosynthesis, glycerate-3P => serine (M00020)
- Citrate cycle, first carbon oxidation, oxaloacetate => 2-oxoglutarate (M00010)
- Citrate cycle, second carbon oxidation, 2-oxoglutarate => oxaloacetate (M00011)
- Glycolysis, core module involving three-carbon compounds (M00002)
- Pentose phosphate pathway, oxidative phase, glucose-6P => ribulose-5P (M00006)
- Glycolysis (Embden-Meyerhof pathway), glucose => pyruvate (M00001)
- Pentose phosphate pathway, non-oxidative phase, fructose-6P => ribose-5P (M00007)
- Citrate cycle (TCA cycle, Krebs cycle) (M00009)
- Propanoyl-CoA metabolism, propanoyl-CoA => succinyl-CoA (M00741)
- Glycine cleavage system (M00621)
- Phosphate acetyltransferase-acetate kinase pathway, acetyl-CoA => acetate (M00579)
- CAM (Crassulacean acid metabolism), dark (M00168)
- Pyruvate oxidation, pyruvate => acetyl-CoA (M00307)
